Path2Models BMID000000141778: Tryptophan metabolism
Organism: Desulfurobacterium thermolithotrophum (strain DSM 11699 / BSA)
3 reactions and 2 genes.
The model assigns no subsystems; reactions are grouped by the KEGG pathway of their KEGG reaction, so a group may be only a fragment of its pathway. Arrows are two-way because the pipeline did not curate directions.

- H(+) + indole-3-acetonitrile + 2 H2O <=> H(+) + NH4(+) + indole-3-acetate in the intracellular. 3-Indoleacetonitrile aminohydrolase (EC 3.5.5.1), encoded by MetaCyc_GHGF_818_MONOMER.
- H2O + indole-3-acetamide <=> NH4(+) + indole-3-acetate in the intracellular. Indole-3-acetamide amidohydrolase (EC 3.5.1.4), encoded by MetaCyc_GHGF_501_MONOMER.
- H2O + quinolinate(2-) <=> cis,cis-2-amino-3-(3-oxoprop-1-enyl)but-2-enedioate in the intracellular. R04293, no gene assigned.